L-lysine biosynthesis V in Phocaeicola vulgatus ATCC 8482
Subsystem of Generated by homology with MetaCyc database (JunGeng/Microbiota-D3), a genome-scale metabolic model of Phocaeicola vulgatus ATCC 8482. It holds 3 reactions and 3 genes.

1. L-2-aminoadipate semialdehyde transaminase;[LysW]-L-2-aminoadipate semialdehyde transaminase
   2-oxoglutarate + C-terminal-gamma-L-glutamyl-L-lysine group <=> L-glutamate + C-terminal-L-glutamyl-gamma-L-alpha-aminoadipate semialdehyde(2-)  (system)
   Genes: BVU_RS02995
   Rhea 28594; KEGG R09778, R06844

2. [LysW]-L-L-2-aminoadipate 6-kinase;[LysW]-L-2aminoadipate 6-kinase;[LysW]-L-2-aminoadipate 6-kinase
   ATP + C-terminal-L-glutamyl-gamma-L-alpha-aminoadipate(3-) => ADP + C-terminal-L-glutamyl-gamma-L-alpha-aminoadipate 6-phosphate(4-)  (system)
   Genes: argB
   Rhea 28586; KEGG R09776

3. [LysW]-L-2-aminoadipate 6-phosphate reductase
   C-terminal-L-glutamyl-gamma-L-alpha-aminoadipate 6-phosphate(4-) + NADPH + H+ => C-terminal-L-glutamyl-gamma-L-alpha-aminoadipate semialdehyde(2-) + NADP+ + phosphate  (system)
   Genes: argC
   Rhea 28590; KEGG R09777, R06843

Genes: BVU_RS02995, argC, argB